Benzoate degradation in Geobacter sp. (strain FRC-32)
Subsystem of Path2Models BMID000000141124, a genome-scale metabolic model of Geobacter sp. (strain FRC-32). It holds 10 reactions and 12 genes.
The model assigns no subsystems; reactions are grouped by the KEGG pathway of their KEGG reaction, so a group may be only a fragment of its pathway. Arrows are two-way because the pipeline did not curate directions.

reaction | equation | compartment | EC | gene rule | PMID
Acetyl-CoA:acetyl-CoA C-acetyltransferase | CoA + acetoacetyl-CoA(4-) <-> 2 acetyl-CoA(4-) | intracellular | 2.3.1.16, 2.3.1.9 | Geob_0243 | -
R05581 | H(+) + NADH(2-) + 6-oxocyclohex-1-ene-1-carboxyl-CoA <-> 6-hydroxycyclohex-1-ene-1-carbonyl-CoA(4-) + NAD(+) | intracellular | 1.1.1.- | Geob_0097 | -
Cyclohexa-1,5-dienecarbonyl-CoA hydro-lyase | 6-hydroxycyclohex-1-ene-1-carbonyl-CoA(4-) <-> cyclohexa-1,5-diene-1-carbonyl-CoA(4-) + H2O | intracellular | 4.2.1.100 | Geob_0098 | -
R05594 | 2 H2O + 6-oxocyclohex-1-ene-1-carboxyl-CoA <-> H(+) + 3-hydroxypimeloyl-CoA(5-) | intracellular | 3.7.1.- | Geob_0211 | -
glutaryl-CoA:(acceptor) 2,3-oxidoreductase (non-decarboxylating) | AH2 + trans-glutaconyl-CoA <-> glutaryl-CoA(5-) + an oxidized electron acceptor | intracellular | 1.3.99.32, 1.3.99.- | Geob_0237 | -
(S)-3-Hydroxybutanoyl-CoA:NADP+ oxidoreductase | H(+) + acetoacetyl-CoA(4-) + NADPH <-> (S)-3-hydroxybutanoyl-CoA(4-) + NADP(+) | intracellular | 1.1.1.157, 1.1.1.35 | Geob_0162 or Geob_0170 or Geob_0244 | -
(S)-3-Hydroxybutanoyl-CoA hydro-lyase | H2O + crotonoyl-CoA(4-) <-> (S)-3-hydroxybutanoyl-CoA(4-) | intracellular | 4.2.1.-, 4.2.1.116, 4.2.1.17, 4.2.1.55 | Geob_0245 | -
benzoyl-CoA:acceptor oxidoreductase | 2 H(+) + reduced ferredoxin + 4-hydroxybenzoyl-CoA(4-) <-> oxidized ferredoxin + H2O + benzoyl-CoA | intracellular | 1.3.7.9 | Geob_0106 | -
benzoate:CoA ligase (AMP-forming) | diphosphate(3-) + AMP + benzoyl-CoA <-> CoA + benzoate + ATP | intracellular | 6.2.1.25 | Geob_0200 | -
R03966 | (3E)-2-oxohex-3-enedioate <-> (3E)-2-oxohex-3-enedioate | intracellular | 5.3.2.-, 5.3.2.6 | Geob_1616 | -

Genes: Geob_0243, Geob_0200, Geob_0098, Geob_0097, Geob_0211, Geob_0237, Geob_0162, Geob_0170, Geob_0244, Geob_0106, Geob_1616, Geob_0245